Two-component system - Mycobacterium intracellulare ATCC 13950
KEGG pathway mia02020
Organism: Mycobacterium intracellulare ATCC 13950 (Prokaryotes > Bacteria > Actinomycetota > Mycobacterium)
Projected from a reference pathway through KEGG orthologs, so not all of it need apply to this organism.
Class: Environmental Information Processing > Signal transduction

Two-component signal transduction systems enable bacteria to sense, respond, and adapt to changes in their environment or in their intracellular state. Each two-component system consists of a sensor protein-histidine kinase (HK) and a response regulator (RR). In the prototypical two-component pathway, the sensor HK phosphorylates its own conserved His residue in response to a signal(s) in the environment. Subsequently, the phosphoryl group of HK is transferred onto a specific Asp residue on the RR. The activated RR can then effect changes in cellular physiology, often by regulating gene expression. Two-component pathways thus often enable cells to sense and respond to stimuli by inducing changes in transcription.

## Interactions and regulation (reference wiring, genes placed by orthology)
* Key: -> activation, -| inhibition, => induced expression, =| repressed expression, --- binding, -+- dissociation, ..> indirect effect, -/- lost interaction, ... state change.
* OCU_07280 [narL] => OCU_12100 [narG]; OCU_12110 [narH]; OCU_12120 [narJ]; OCU_12130 [narI]
* Orthophosphate is linked to OCU_45250 [senX3] (relation type not given)
* OCU_45250 [senX3] -> OCU_45240 [regX3] (phosphorylation)
* OCU_45240 [regX3] => OCU_40890 [pstS] group (OCU_40890 [pstS], OCU_40910 [pstS], OCU_40920 [pstS], OCU_09230 [pstS], OCU_09240 [pstS], OCU_06720 [pstS]); OCU_45250 [senX3]
* Potassium cation -> OCU_10590 [kdpD]
* OCU_10590 [kdpD] -> OCU_10580 [kdpE] (phosphorylation)
* OCU_10580 [kdpE] => OCU_10620 [kdpA]; OCU_10610 [kdpB]; OCU_10600 [kdpC]
* OCU_09670 [mprB] -> OCU_09660 [mprA] (phosphorylation)
* OCU_09660 [mprA] => OCU_09690 [pepD]
* Oxygen is linked to OCU_08990 [prrB]/OCU_01590 [prrB] (relation type not given)
* OCU_08990 [prrB]/OCU_01590 [prrB] -> OCU_09000 [prrA] (phosphorylation)
* OCU_10630 [trcS] -> OCU_10640 [trcR] (phosphorylation)
* OCU_40580 [mtrB] -> OCU_40590 [mtrA] (phosphorylation)
* OCU_40590 [mtrA] => OCU_00010 [dnaA]
* OCU_36170 [glnD] -> OCU_36180 [glnB]

## Genes
* OCU_45250: senX3 [K07768; EC 2.7.13.3]
* OCU_45240: DNA-binding response regulator [K07776]
* OCU_40890: phosphate ABC transporter, phosphate-binding protein PstS [K02040]
* OCU_40910: periplasmic phosphate-binding lipoprotein pstS1 [K02040]
* OCU_40920: periplasmic phosphate-binding lipoprotein pstS1 [K02040]
* OCU_09230: phosphate ABC transporter, phosphate-binding protein PstS [K02040]
* OCU_09240: phosphate ABC transporter, phosphate-binding protein PstS [K02040]
* OCU_06720: phoS2_1 [K02040]
* OCU_12710: hypothetical protein [K04771; EC 3.4.21.107]
* OCU_10590: sensor protein KdpD [K07646; EC 2.7.13.3]
* OCU_10580: KDP operon transcriptional regulatory protein KdpE [K07667]
* OCU_10620: potassium-transporting ATPase subunit [K01546]
* OCU_10610: potassium-transporting ATPase subunit [K01547; EC 7.2.2.6]
* OCU_10600: hypothetical protein [K01548]
* OCU_31670: hypothetical protein [K02259; EC 1.17.99.9]
* OCU_09670: hypothetical protein [K07653; EC 2.7.13.3]
* OCU_09660: two component response transcriptional regulatory protein MprA [K07669]
* OCU_09690: hypothetical protein [K08372; EC 3.4.21.-]
* OCU_40580: hypothetical protein [K07654; EC 2.7.13.3]
* OCU_40590: DNA-binding response regulator [K07670]
* OCU_00010: chromosomal replication initiation protein [K02313]
* OCU_08990: sensor-type histidine kinase PrrB [K07655; EC 2.7.13.3]
* OCU_01590: hypothetical protein [K07655; EC 2.7.13.3]
* OCU_09000: two component response transcriptional regulatory protein prra [K07671]
* OCU_10630: two component sensor histidine kinase trcs protein [K07656; EC 2.7.13.3]
* OCU_10640: hypothetical protein [K07672]
* OCU_07050: lpqR [K08641; EC 3.4.13.22]
* OCU_17620: hypothetical protein [K01644; EC 4.1.3.34]
* OCU_25390: citrate lyase beta chain citrase beta chain family protein [K01644; EC 4.1.3.34]
* OCU_03020: malyl-CoA lyase [K01644; EC 4.1.3.34]
* OCU_38170: hpcH/HpaI aldolase/citrate lyase family protein, putative [K01644; EC 4.1.3.34]
* OCU_19940: malate dehydrogenase [K00027; EC 1.1.1.38]
* OCU_12860: hypothetical protein [K00027; EC 1.1.1.38]
* OCU_07280: narL_1 [K07684]
* OCU_12100: nitrate reductase, alpha subunit [K00370; EC 1.7.5.1, 1.7.99.-]
* OCU_12110: narH [K00371; EC 1.7.5.1, 1.7.99.-]
* OCU_12130: respiratory nitrate reductase, gamma subunit [K00374; EC 1.7.5.1, 1.7.99.-]
* OCU_12120: narJ [K00373]
* OCU_04230: conjugative transfer protein TrbB [K02283; EC 7.4.2.8]
* OCU_04240: hypothetical protein [K12510]
* OCU_36170: PII uridylyl-transferase [K00990; EC 2.7.7.59]
* OCU_36180: nitrogen regulatory protein P-II [K04751]
* OCU_26450: glutamine synthetase catalytic domain protein [K01915; EC 6.3.1.2]
* OCU_35520: glutamine synthetase catalytic domain protein [K01915; EC 6.3.1.2]
* OCU_22300: glutamine synthetase, type I [K01915; EC 6.3.1.2]
* OCU_22370: glutamine synthetase, type I [K01915; EC 6.3.1.2]
* OCU_26670: acetyl-CoA acetyltransferase [K00626; EC 2.3.1.9]
* OCU_05170: acetyl-CoA acetyltransferase [K00626; EC 2.3.1.9]
* OCU_05290: acetyl-CoA acetyltransferase [K00626; EC 2.3.1.9]
* OCU_05500: acetyl-CoA acetyltransferase [K00626; EC 2.3.1.9]
* OCU_09470: acetyl-CoA acetyltransferase [K00626; EC 2.3.1.9]
* OCU_13840: thiolase [K00626; EC 2.3.1.9]
* OCU_11020: acetyl-CoA acetyltransferase [K00626; EC 2.3.1.9]
* OCU_09120: acetyl-CoA acetyltransferase [K00626; EC 2.3.1.9]
* OCU_37750: beta-ketoadipyl CoA thiolase [K00626; EC 2.3.1.9]
* OCU_48210: acetyl-CoA acetyltransferase [K00626; EC 2.3.1.9]
* OCU_08530: acetyl-CoA acetyltransferase [K00626; EC 2.3.1.9]
* OCU_16270: acetyl-CoA acetyltransferase [K00626; EC 2.3.1.9]
* OCU_16550: acetyl-CoA acetyltransferase [K00626; EC 2.3.1.9]
* OCU_14000: lipid-transfer protein [K00626; EC 2.3.1.9]
* OCU_16820: putative thiolase [K00626; EC 2.3.1.9]
* OCU_28230: nonspecific lipid-transfer protein [K00626; EC 2.3.1.9]
* OCU_29790: CheB methylesterase [K03412; EC 3.1.1.61, 3.5.1.44]
* OCU_02320: crp/FNR family transcriptional regulator [K10914]
* OCU_00990: transcriptional regulator, Crp/Fnr family protein [K10914]
* OCU_04040: regulatory protein [K10914]
* OCU_29960: cytochrome [K00425; EC 7.1.1.7]
* ubiquinol: oxidase subunit 1 [K00425, K00426; EC 7.1.1.7, 7.1.1.7]
* OCU_29970: cytochrome [K00426; EC 7.1.1.7]
* OCU_22110: ptpA [K25307; EC 3.1.3.48]
* OCU_02890: hypothetical protein [K01179; EC 3.2.1.4]
